One subsystem of AGORA2 Enterococcus faecalis Fly1, a genome-scale metabolic model of Enterococcus faecalis Fly1, version 2.01: 66 reactions and 44 genes.

1. R07384
   CMP + 2 proton + Plasmenylethanolamine <=> 1-Alkenyl-2-acylglycerol + CDP-ethanolamine(1-)  (cytosol)
   Genes: EFKG_RS08450 or WP_002376169.1

2. CDP-glycerol polyglycerophosphate glycerophosphotransferase
   N-Acetyl-beta-D-mannosaminyl-1,4-N-acetyl-D- glucosaminyldiphosphoundecaprenol + 45 CDPglycerol <=> 45 CMP + 45 proton + Prenol-45n teichoic acid  (cytosol)
   Genes: (EFKG_RS12690 or EFKG_RS11390) and unknown gene

3. D-alanine-polyphosphoribitol ligase
   45 D-alanine + 45 ATP + Prenol-45n teichoic acid => 45 AMP + 45 Water + 45 Diphosphate + Prenol-45n teichoic acid-alanine substituted  (cytosol)
   Genes: EFKG_RS10390 and EFKG_RS10380 and (EFKG_RS10385 or WP_002356389.1) and EFKG_RS10375

4. Teichoic acid D-alanine substituted export
   Peptidoglycan polymer (n-1 subunits) + Prenol-45n teichoic acid-alanine substituted <=> glycerol teichoic acid (n=45), linked, D-ala substituted + Undecaprenyl phosphate  (cytosol)
   Genes: EFKG_RS12625 and EFKG_RS11425

5. UDP-N-acetylglucosamine:undecaprenylphosphate N-acetylglucosamine -1-phosphate transferase, EC 2.7.8.33
   UDP-N-acetyl-alpha-D-glucosamine(2-) + Undecaprenyl phosphate => UMP + Undecaprenyl diphospho N-acetyl-glucosamine  (cytosol)
   Genes: EFKG_RS12565

6. Minor teichoic acid synthesis (n=30)
   Water + 30 UDP-N-acetyl-D-galactosamine(2-) + 30 UDPglucose <=> minor teichoic acid (acetylgalactosamine glucose phosphate, n=30) + 30 UDP + 30 UMP  (cytosol)

7. phospho-N-acetylmuramoyl-pentapeptide-transferase (gamma-glutamate), EC 2.7.8.13
   UDP-N-acetylmuramoyl-L-alanyl-gamma-D-glutamyl-L-lysyl-D-alanyl-D-alanine + Undecaprenyl phosphate => Undecaprenyl-diphospho-N-acetylmuramoyl-L-alanyl-gamma-D-glutamyl-L-lysyl-D-alanyl-D-alanine + UMP  (cytosol)
   Genes: EFKG_RS08450 or WP_002376169.1

8. UDP-N-acetylglucosamine-N-acetylmuramyl-(pentapeptide)pyrophosphoryl-undecaprenol N-acetylglucosamine transferase, EC 2.4.1.227
   Undecaprenyl-diphospho-N-acetylmuramoyl-L-alanyl-gamma-D-glutamyl-L-lysyl-D-alanyl-D-alanine + UDP-N-acetyl-alpha-D-glucosamine(2-) => proton + Undecaprenyl-diphospho-N-acetylmuramoyl-(N-acetylglucosamine)-L-alanyl-gamma-D-glutamyl-L-lysyl-D-alanyl-D-alanine + UDP  (cytosol)
   Genes: EFKG_RS08460 or WP_002355896.1

9. glutamine synthetase (uaaGgla), EC 6.3.1.2
   ATP + Ammonium + Undecaprenyl-diphospho-N-acetylmuramoyl-(N-acetylglucosamine)-L-alanyl-gamma-D-glutamyl-L-lysyl-D-alanyl-D-alanine => ADP + proton + hydrogenphosphate + Undecaprenyl-diphospho-N-acetylmuramoyl-(N-acetylglucosamine)-L-alanyl-D-isoglutaminyl-L-lysyl-D-alanyl-D-alanine  (cytosol)
   Genes: EFKG_RS12735

10. phospho-N-acetylmuramoyl-pentapeptide-transferase (meso-2,6-diaminopimelate), EC 2.7.8.13
   Undecaprenyl phosphate + UDP-N-acetylmuramoyl-L-alanyl-D-glutamyl-meso-2,6-diaminopimeloyl-D-alanyl-D-alanine => Undecaprenyl-diphospho-N-acetylmuramoyl-L-alanyl-D-glutamyl-meso-2,6-diaminopimeloyl-D-alanyl-D-alanine + UMP  (cytosol)
   Genes: EFKG_RS08450 or WP_002376169.1

11. UDP-N-acetylglucosamine-N-acetylmuramyl-(pentapeptide)pyrophosphoryl-undecaprenol N-acetylglucosamine transferase, EC 2.4.1.227
   UDP-N-acetyl-alpha-D-glucosamine(2-) + Undecaprenyl-diphospho-N-acetylmuramoyl-L-alanyl-D-glutamyl-meso-2,6-diaminopimeloyl-D-alanyl-D-alanine => proton + Undecaprenyl-diphospho-N-acetylmuramoyl-(N-acetylglucosamine)-L-ala-D-glu-meso-2,6-diaminopimeloyl-D-ala-D-ala + UDP  (cytosol)
   Genes: EFKG_RS08460 or WP_002355896.1

12. glutamine synthetase (uaagmda), EC 6.3.1.2
   ATP + Ammonium + Undecaprenyl-diphospho-N-acetylmuramoyl-(N-acetylglucosamine)-L-ala-D-glu-meso-2,6-diaminopimeloyl-D-ala-D-ala => ADP + proton + hydrogenphosphate + Undecaprenyl-diphospho-N-acetylmuramoyl-(N-acetylglucosamine)-L-alanyl-D-glutaminyl-meso-2,6-diaminopimeloyl-D-alanyl-D-alanine  (cytosol)
   Genes: EFKG_RS12735

13. Peptidoglycan subunit synthesis
   Peptidoglycan polymer (n-1 subunits) + proton + Undecaprenyl-diphospho-N-acetylmuramoyl-(N-acetylglucosamine)-L-ala-D-glu-meso-2,6-diaminopimeloyl-D-ala-D-ala => Peptidoglycan polymer (n subunits) + Carbon dioxide + Undecaprenyl diphosphate  (cytosol)
   Genes: EFKG_RS16925 or EFKG_RS14030 or EFKG_RS06985

14. undecaprenyl-diphosphatase, EC 3.6.1.27
   Water + Undecaprenyl diphosphate => proton + hydrogenphosphate + Undecaprenyl phosphate  (cytosol)
   Genes: WP_002356708.1 or EFKG_RS11645

15. Teichoic acid glucose substituted export
   Peptidoglycan polymer (n-1 subunits) + Prenol-45n teichoic acid-glucose substituted <=> glycerol teichoic acid (n=45), linked, glucose substituted + Undecaprenyl phosphate  (cytosol)
   Genes: EFKG_RS12625 and EFKG_RS11425

16. Teichoic acid unsubstituted export
   Peptidoglycan polymer (n-1 subunits) + Prenol-45n teichoic acid <=> glycerol teichoic acid (n=45), linked, unsubstituted + Undecaprenyl phosphate  (cytosol)
   Genes: EFKG_RS11425 and EFKG_RS12625

17. Polyglycerol-phosphate alpha-glucosyltransferase
   Prenol-45n teichoic acid + 45 UDPglucose <=> 45 proton + Prenol-45n teichoic acid-glucose substituted + 45 UDP  (cytosol)

18. Ethanolamine ammonia-lyase, EC 4.3.1.7
   Ethanolamine => Acetaldehyde + Ammonium  (cytosol)
   Genes: EFKG_RS14545 or (WP_002363986.1 or EFKG_RS14550) or (WP_002356808.1 or EFKG_RS12330)

19. glucosamine-1-phosphate N-acetyltransferase, EC 2.3.1.157
   Acetyl-CoA + D-Glucosamine 1-phosphate => N-Acetyl-D-glucosamine 1-phosphate + Coenzyme A + proton  (cytosol)
   Genes: 565649.5.995_5_4.peg

20. glutamine synthetase (uaaAgld), EC 6.3.1.2
   ATP + Ammonium + Undecaprenyl-diphospho-N-acetylmuramoyl-(N-acetylglucosamine)-L-alanyl-D-glutamyl-L-lysyl-D-alanyl-D-alanine => ADP + proton + hydrogenphosphate + Undecaprenyl-diphospho-N-acetylmuramoyl-(N-acetylglucosamine)-L-alanyl-D-glutaminyl-L-lysyl-D-alanyl-D-alanine  (cytosol)
   Genes: EFKG_RS12735

21. Hexadecanoyl(palmitoyl)-glycerol-3-phosphate O-acyltransferase
   Glycerol 3-phosphate + fa6coa,Iso-C16:0 CoA Isohexadecanoyl-CoA <=> 1-hexadecanoyl-sn-glycerol 3-phosphate + Coenzyme A  (cytosol)
   Genes: WP_025187292.1 or (EFKG_RS14490 and EFKG_RS04940)

22. isoheptadecanoyl-UDP-glucosyltransferase (monoglucosyl)
   1,2-Diisoheptadecanoyl-sn-glycerol + UDPglucose <=> proton + Monoglucosyl-1,2 diisoheptadecanoylglycerol + UDP  (cytosol)

23. isoheptadecanoyl-UDP-glucosyltransferase (diglucosyl)
   Monoglucosyl-1,2 diisoheptadecanoylglycerol + UDPglucose <=> Diglucosyl-1,2 diisoheptadecanoylglycerol + proton + UDP  (cytosol)

24. isoheptadecanoyl-lipoteichoic acid synthesis (n=24), linked, unsubstituted, EC 2.7.8.12
   24 CDPglycerol + Diglucosyl-1,2 diisoheptadecanoylglycerol <=> 24 CMP + 24 proton + Isoheptadecanoyllipoteichoic acid (n=24), linked, unsubstituted  (cytosol)
   Genes: EFKG_RS12690 or EFKG_RS11390

25. Isoheptadecanoyl-lipoteichoic acid synthesis n=24 linked glucose substituted
   Isoheptadecanoyllipoteichoic acid (n=24), linked, unsubstituted + 24 UDPglucose <=> 24 proton + Isoheptadecanoyllipoteichoic acid (n=24), linked, glucose substituted + 24 UDP  (cytosol)

26. Isoheptadecanoyl-lipoteichoic acid synthesis n=24 unlinked D-alanine substituted
   24 D-alanine + 24 ATP + Isoheptadecanoyllipoteichoic acid (n=24), linked, unsubstituted => 24 AMP + 24 Water + Isoheptadecanoyllipoteichoic acid (n=24), linked, D-alanine substituted + 24 Diphosphate  (cytosol)
   Genes: EFKG_RS10390

27. isoheptadecanoyl-lipoteichoic acid synthesis (n=24), linked, N-acetylglucosamine substituted, EC 2.7.8.-
   Isoheptadecanoyllipoteichoic acid (n=24), linked, unsubstituted + 24 UDP-N-acetyl-alpha-D-glucosamine(2-) <=> 24 proton + Isoheptadecanoyllipoteichoic acid (n=24), linked, N-acetyl-D-glucosamine + 24 UDP  (cytosol)
   Genes: EFKG_RS12565

28. phosphoglucosamine mutase, EC 5.4.2.10
   D-Glucosamine 1-phosphate <=> D-Glucosamine 6-phosphate  (cytosol)
   Genes: 565649.5.1224_3.peg or 565649.5.1454_3.peg or 565649.5.384_3.peg

29. Stearoyl-glycerol-3-phosphate O-acyltransferase
   Glycerol 3-phosphate + Stearoyl-CoA (n-C18:0CoA) => 1-octadecanoyl-sn-glycerol 3-phosphate + Coenzyme A  (cytosol)
   Genes: WP_025187292.1 or (EFKG_RS14490 and EFKG_RS04940)

30. Stearoyl-UDP-glucosyltransferase monoglucosyl
   1,2-Diacyl-sn-glycerol (dioctadecanoyl, n-C18:0) + UDPglucose => proton + Monoglucosyl-1,2 distearoylglycerol + UDP  (cytosol)

31. Stearoyl-UDP-glucosyltransferase diglucosyl
   Monoglucosyl-1,2 distearoylglycerol + UDPglucose => Diglucosyl-1,2 distearoylglycerol + proton + UDP  (cytosol)

32. stearoyl-lipoteichoic acid synthesis (n=24), linked, unsubstituted, EC 2.7.8.12
   24 CDPglycerol + Diglucosyl-1,2 distearoylglycerol <=> 24 CMP + 24 proton + Stearoyllipoteichoic acid (n=24), linked, unsubstituted  (cytosol)
   Genes: EFKG_RS12690 or EFKG_RS11390

33. Stearoyl-lipoteichoic acsd synthesis n=24 linked glucose substituted
   Stearoyllipoteichoic acid (n=24), linked, unsubstituted + 24 UDPglucose <=> 24 proton + Stearoyllipoteichoic acid (n=24), linked, glucose substituted + 24 UDP  (cytosol)

34. Stearoyl-lipoteichoic acid synthesis n=24 unlinked D-alanine substituted
   24 D-alanine + 24 ATP + Stearoyllipoteichoic acid (n=24), linked, unsubstituted => 24 AMP + 24 Water + 24 Diphosphate + Stearoyllipoteichoic acid (n=24), linked, D-alanine substituted  (cytosol)
   Genes: EFKG_RS10390

35. stearoyl-lipoteichoic acid synthesis (n=24), linked, N-acetylglucosamine substituted, EC 2.7.8.-
   Stearoyllipoteichoic acid (n=24), linked, unsubstituted + 24 UDP-N-acetyl-alpha-D-glucosamine(2-) <=> 24 proton + Stearoyllipoteichoic acid (n=24), linked, N-acetyl-D-glucosamine + 24 UDP  (cytosol)
   Genes: EFKG_RS12565

36. Tetradecanoyl-CoA(myristoyl)-glycerol-3-phosphate O-acyltransferase
   Glycerol 3-phosphate + Tetradecanoyl-CoA (n-C14:0CoA) <=> 1-tetradecanoyl-sn-glycerol 3-phosphate + Coenzyme A  (cytosol)
   Genes: WP_025187292.1 or (EFKG_RS14490 and EFKG_RS04940)

37. DTDP-4-Dehydrorhamnose 3, 5-Epimerase, EC 5.1.3.13
   dTDP-4-dehydro-6-deoxy-alpha-D-glucose(2-) => dTDP-4-dehydro-6-deoxy-L-mannose(2-)  (cytosol)
   Genes: WP_002356893.1 or EFKG_RS12590

38. myristoyl-lipoteichoic acid synthesis (n=24), linked, unsubstituted, EC 2.7.8.12
   24 CDPglycerol + Diglucosyl-1,2 dimyristoylglycerol <=> 24 CMP + 24 proton + Myristoyllipoteichoic acid (n=24), linked, unsubstituted  (cytosol)
   Genes: EFKG_RS12690 or EFKG_RS11390

39. Myristoyl-lipoteichoic acid synthesis n=24 unlinked D-alanine substituted
   24 D-alanine + 24 ATP + Myristoyllipoteichoic acid (n=24), linked, unsubstituted => 24 AMP + 24 Water + Myristoyllipoteichoic acid (n=24), linked, D-alanine substituted + 24 Diphosphate  (cytosol)
   Genes: EFKG_RS10390

40. myristoyl-lipoteichoic acid synthesis (n=24), linked, N-acetylglucosamine substituted, EC 2.7.8.-
   Myristoyllipoteichoic acid (n=24), linked, unsubstituted + 24 UDP-N-acetyl-alpha-D-glucosamine(2-) <=> 24 proton + Myristoyllipoteichoic acid (n=24), linked, N-acetyl-D-glucosamine + 24 UDP  (cytosol)
   Genes: EFKG_RS12565

41. palmitoyl-lipoteichoic acid synthesis (n=24), linked, unsubstituted, EC 2.7.8.12
   24 CDPglycerol + Diglucosyl-1,2 dipalmitoylglycerol <=> 24 CMP + 24 proton + Palmitoyllipoteichoic acid (n=24), linked, unsubstituted  (cytosol)
   Genes: EFKG_RS11390 or EFKG_RS12690

42. Palmitoyl-lipoteichoic acid synthesis n=24 unlinked D-alanine substituted
   24 D-alanine + 24 ATP + Palmitoyllipoteichoic acid (n=24), linked, unsubstituted => 24 AMP + 24 Water + Palmitoyllipoteichoic acid (n=24), linked, D-alanine substituted + 24 Diphosphate  (cytosol)
   Genes: EFKG_RS10390

43. palmitoyl-lipoteichoic acid synthesis (n=24), linked, N-acetylglucosamine substituted, EC 2.7.8.-
   Palmitoyllipoteichoic acid (n=24), linked, unsubstituted + 24 UDP-N-acetyl-alpha-D-glucosamine(2-) <=> 24 proton + Palmitoyllipoteichoic acid (n=24), linked, N-acetyl-D-glucosamine + 24 UDP  (cytosol)
   Genes: EFKG_RS12565

44. anteisopentadecanoyl-lipoteichoic acid synthesis (n=24), linked, unsubstituted, EC 2.7.8.12
   24 CDPglycerol + Diglucosyl-1,2 dianteisopentadecanoylglycerol <=> Anteisopentadecanoyllipoteichoic acid (n=24), linked, unsubstituted + 24 CMP + 24 proton  (cytosol)
   Genes: EFKG_RS12690 or EFKG_RS11390

45. Anteisopentadecanoyl-lipoteichoic acid synthesis n=24 unlinked D-alanine substituted
   Anteisopentadecanoyllipoteichoic acid (n=24), linked, unsubstituted + 24 D-alanine + 24 ATP => Anteisopentadecanoyllipoteichoic acid (n=24), linked, D-alanine substituted + 24 AMP + 24 Water + 24 Diphosphate  (cytosol)
   Genes: EFKG_RS10390

46. anteisopentadecanoyl-lipoteichoic acid synthesis (n=24), linked, N-acetylglucosamine substituted, EC 2.7.8.-
   Anteisopentadecanoyllipoteichoic acid (n=24), linked, unsubstituted + 24 UDP-N-acetyl-alpha-D-glucosamine(2-) <=> Anteisopentadecanoyllipoteichoic acid (n=24), linked, N-acetyl-D-glucosamine + 24 proton + 24 UDP  (cytosol)
   Genes: EFKG_RS12565

47. anteisoheptadecanoyl-lipoteichoic acid synthesis (n=24), linked, unsubstituted, EC 2.7.8.12
   24 CDPglycerol + Diglucosyl-1,2 dianteisoheptadecanoylglycerol <=> Anteisoheptadecanoyllipoteichoic acid (n=24), linked, unsubstituted + 24 CMP + 24 proton  (cytosol)
   Genes: EFKG_RS11390 or EFKG_RS12690

48. Anteisoheptadecanoyl-lipoteichoic acid synthesis n=24 linked glucose substituted
   Anteisoheptadecanoyllipoteichoic acid (n=24), linked, unsubstituted + 24 UDPglucose <=> Anteisoheptadecanoyllipoteichoic acid (n=24), linked, glucose substituted + 24 proton + 24 UDP  (cytosol)

49. Anteisoheptadecanoyl-lipoteichoic acid synthesis n=24 unlinked D-alanine substituted
   Anteisoheptadecanoyllipoteichoic acid (n=24), linked, unsubstituted + 24 D-alanine + 24 ATP => Anteisoheptadecanoyllipoteichoic acid (n=24), linked, D-alanine substituted + 24 AMP + 24 Water + 24 Diphosphate  (cytosol)
   Genes: EFKG_RS10390

50. anteisoheptadecanoyl-lipoteichoic acid synthesis (n=24), linked, N-acetylglucosamine substituted, EC 2.7.8.-
   Anteisoheptadecanoyllipoteichoic acid (n=24), linked, unsubstituted + 24 UDP-N-acetyl-alpha-D-glucosamine(2-) <=> Anteisoheptadecanoyllipoteichoic acid (n=24), linked, N-acetyl-D-glucosamine + 24 proton + 24 UDP  (cytosol)
   Genes: EFKG_RS12565

51. isotetradecanoyl-lipoteichoic acid synthesis (n=24), linked, unsubstituted, EC 2.7.8.12
   24 CDPglycerol + Diglucosyl-1,2 diisotetradecanoylglycerol <=> 24 CMP + 24 proton + Isotetradecanoyllipoteichoic acid (n=24), linked, unsubstituted  (cytosol)
   Genes: EFKG_RS11390 or EFKG_RS12690

52. Isotetradecanoyl-lipoteichoic acid synthesis n=24 unlinked D-alanine substituted
   24 D-alanine + 24 ATP + Isotetradecanoyllipoteichoic acid (n=24), linked, unsubstituted => 24 AMP + 24 Water + Isotetradecanoyllipoteichoic acid (n=24), linked, D-alanine substituted + 24 Diphosphate  (cytosol)
   Genes: EFKG_RS10390

53. isotetradecanoyl-lipoteichoic acid synthesis (n=24), linked, N-acetylglucosamine substituted, EC 2.7.8.-
   Isotetradecanoyllipoteichoic acid (n=24), linked, unsubstituted + 24 UDP-N-acetyl-alpha-D-glucosamine(2-) <=> 24 proton + Isotetradecanoyllipoteichoic acid (n=24), linked, N-acetyl-D-glucosamine + 24 UDP  (cytosol)
   Genes: EFKG_RS12565

54. isopentadecanoyl-lipoteichoic acid synthesis (n=24), linked, unsubstituted, EC 2.7.8.12
   24 CDPglycerol + Diglucosyl-1,2 diisopentadecanoylglycerol <=> 24 CMP + 24 proton + Isopentadecanoyllipoteichoic acid (n=24), linked, unsubstituted  (cytosol)
   Genes: EFKG_RS12690 or EFKG_RS11390

55. Isopentadecanoyl-lipoteichoic acid synthesis n=24 unlinked D-alanine substituted
   24 D-alanine + 24 ATP + Isopentadecanoyllipoteichoic acid (n=24), linked, unsubstituted => 24 AMP + 24 Water + Isopentadecanoyllipoteichoic acid (n=24), linked, D-alanine substituted + 24 Diphosphate  (cytosol)
   Genes: EFKG_RS10390

56. isopentadecanoyl-lipoteichoic acid synthesis (n=24), linked, N-acetylglucosamine substituted, EC 2.7.8.-
   Isopentadecanoyllipoteichoic acid (n=24), linked, unsubstituted + 24 UDP-N-acetyl-alpha-D-glucosamine(2-) <=> 24 proton + Isopentadecanoyllipoteichoic acid (n=24), linked, N-acetyl-D-glucosamine + 24 UDP  (cytosol)
   Genes: EFKG_RS12565

57. isohexadecanoyl-lipoteichoic acid synthesis (n=24), linked, unsubstituted, EC 2.7.8.12
   24 CDPglycerol + Diglucosyl-1,2 diisohexadecanoylglycerol <=> 24 CMP + 24 proton + Isohexadecanoyllipoteichoic acid (n=24), linked, unsubstituted  (cytosol)
   Genes: EFKG_RS12690 or EFKG_RS11390

58. Isohexadecanoyl-lipoteichoic acid synthesis n=24 unlinked D-alanine substituted
   24 D-alanine + 24 ATP + Isohexadecanoyllipoteichoic acid (n=24), linked, unsubstituted => 24 AMP + 24 Water + Isohexadecanoyllipoteichoic acid (n=24), linked, D-alanine substituted + 24 Diphosphate  (cytosol)
   Genes: EFKG_RS10390

59. isohexadecanoyl-lipoteichoic acid synthesis (n=24), linked, N-acetylglucosamine substituted, EC 2.7.8.-
   Isohexadecanoyllipoteichoic acid (n=24), linked, unsubstituted + 24 UDP-N-acetyl-alpha-D-glucosamine(2-) <=> 24 proton + Isohexadecanoyllipoteichoic acid (n=24), linked, N-acetyl-D-glucosamine + 24 UDP  (cytosol)
   Genes: EFKG_RS12565

60. UDP-N-acetylenolpyruvoylglucosamine reductase, EC 1.1.1.158
   proton + Nicotinamide adenine dinucleotide phosphate - reduced + UDP-N-acetyl-3-O-(1-carboxyvinyl)-D-glucosamine => Nicotinamide adenine dinucleotide phosphate + UDP-N-acetylmuramate  (cytosol)
   Genes: WP_002376510.1 or EFKG_RS10450

61. UDP-N-acetylmuramoyl-L-alanine synthetase, EC 6.3.2.8
   L-alanine + ATP + UDP-N-acetylmuramate => ADP + proton + hydrogenphosphate + UDP-N-acetylmuramoyl-L-alanine  (cytosol)
   Genes: EFKG_RS13370

62. UDP-N-acetylmuramoyl-L-alanyl-D-glutamate synthetase, EC 6.3.2.9
   ATP + D-Glutamate + UDP-N-acetylmuramoyl-L-alanine => ADP + proton + hydrogenphosphate + UDP-N-acetylmuramoyl-L-alanyl-D-glutamate  (cytosol)
   Genes: WP_002373622.1 or EFKG_RS08455

63. UDP-N-acetylmuramoyl-L-alanyl-D-glutamate:L-lysine ligase
   ATP + L-lysine + UDP-N-acetylmuramoyl-L-alanyl-D-glutamate <=> ADP + proton + hydrogenphosphate + UDP-N-acetylmuramoyl-L-alanyl-alpha-D-glutamyl-L-lysine  (cytosol)
   Genes: WP_002376461.1 or EFKG_RS10170

64. UDP-N-acetylmuramoyl-L-alanyl-D-glutamyl-meso-2,6-diaminopimelate synthetase, EC 6.3.2.13
   meso-2,6-Diaminoheptanedioate + ATP + UDP-N-acetylmuramoyl-L-alanyl-D-glutamate => ADP + proton + hydrogenphosphate + UDP-N-acetylmuramoyl-L-alanyl-D-gamma-glutamyl-meso-2,6-diaminopimelate  (cytosol)
   Genes: WP_002355117.1

65. UDP-N-acetylmuramoyl-L-alanyl-D-glutamyl-meso-2,6-diaminopimeloyl-D-alanyl-D-alanine synthetase, EC 6.3.2.15
   D-Alanyl-D-alanine + ATP + UDP-N-acetylmuramoyl-L-alanyl-D-gamma-glutamyl-meso-2,6-diaminopimelate => ADP + proton + hydrogenphosphate + UDP-N-acetylmuramoyl-L-alanyl-D-glutamyl-meso-2,6-diaminopimeloyl-D-alanyl-D-alanine  (cytosol)
   Genes: WP_002355722.1

66. Undecaprenyl diphosphate synthase, EC 2.5.1.31
   Farnesyl diphosphate + 8 Isopentenyl diphosphate => 8 Diphosphate + Undecaprenyl diphosphate  (cytosol)
   Genes: EFKG_RS11380

Subsystem: Cell wall biosynthesis